Cobalamin transport and metabolism - Flavobacterium psychrophilum FPG101
KEGG pathway fpy04980
Organism: Flavobacterium psychrophilum FPG101 (Prokaryotes > Bacteria > Bacteroidota > Flavobacterium)
Projected from a reference pathway through KEGG orthologs, so not all of it need apply to this organism.
Class: Organismal Systems > Digestive system

Interactions and regulation (reference wiring, genes placed by orthology)
- FPG101_08685 [MMAB] activates Cob(II)alamin by binding.
- Cobamide coenzyme activates FPG101_10170 [MUT]/FPG101_10180 [MUT].
- Cobamide coenzyme binds FPG101_08740 [MMAA].
- FPG101_08740 [MMAA] binds FPG101_10170 [MUT]/FPG101_10180 [MUT].

Genes
- FPG101_08685: cob(I)yrinic acid a c-diamide adenosyltransferase [K00798; EC 2.5.1.17]
- FPG101_08740: protein kinase [K07588; EC 3.6.5.-]
- FPG101_10170: methylmalonyl-CoA mutase [K01847; EC 5.4.99.2]
- FPG101_10180: methylmalonyl-CoA mutase [K01847; EC 5.4.99.2]
